Viral life cycle - HIV-1 - Klebsiella variicola DX120E
KEGG pathway kvd03250
Organism: Klebsiella variicola DX120E (Prokaryotes > Bacteria > Enterobacteria > Klebsiella)
The steps and any description are KEGG's general ones. This genome's genes are matched to them by orthology.
Class: Genetic Information Processing > Information processing in viruses

[Genes]
KR75_06295: peptidylprolyl isomerase [K03767; EC 5.2.1.8]
